One subsystem of 46506.2062 (emmamglass/PATHGENN), a genome-scale metabolic model of Bacteroides stercoris: 17 reactions and 10 genes.
The model file names no subsystems; reactions are grouped by the subsystem or pathway that their identifiers have in BiGG, VMH, KEGG or MetaCyc, so a group may be only a fragment of its pathway.
The model names genes by KEGG entries, such as bhf:C3V43_06830. These are probably homologs, not this organism's own genes.

1. (R)-citramalate synthase, EC 2.3.1.182
   H2O + Pyruvate + Acetyl-CoA => D-Citramalate + CoA + H+  (cytosol)
   Genes: bhf:C3V43_06830

2. (R)-2-Methylmalate Hydro-Lyase, EC 4.2.1.35
   D-Citramalate <=> H2O + Citraconate  (cytosol)
   Genes: bun:Bun01g_17780 or bis:DXK01_021505

3. 2-methylmaleate hydratase
   Citraconate + H2O <=> D-erythro-3-Methylmalate  (cytosol)
   Genes: bun:Bun01g_17780 or bis:DXK01_021505

4. (2R,3S)-3-methylmalate:NAD+ oxidoreductase, EC 1.1.1.85
   NAD + D-erythro-3-Methylmalate => NADH + CO2 + 2-Oxobutyrate  (cytosol)
   Genes: bun:Bun01g_17820

5. Acetolactate Synthase, EC 2.2.1.6
   Pyruvate + H+ + 2-Oxobutyrate <=> CO2 + 2-Aceto-2-hydroxybutanoate  (cytosol)
   Genes: bhl:Bache_3321 or bhl:Bache_3322

6. (S)-2-Aceto-2-hydroxybutanoate:NADP+ oxidoreductase (isomerizing), EC 1.1.1.86, 5.4.99.3
   2-Aceto-2-hydroxybutanoate <=> (R)-3-Hydroxy-3-methyl-2-oxopentanoate  (cytosol)
   Genes: bun:Bun01g_37740

7. (R)-2,3-Dihydroxy-3-methylpentanoate:NADP+ oxidoreductase, EC 1.1.1.86
   2,3-Dihydroxy-3-methylvalerate + NADP <=> NADPH + H+ + (R)-3-Hydroxy-3-methyl-2-oxopentanoate  (cytosol)
   Genes: bun:Bun01g_37740

8. Isopropylmalate Isomerase, EC 4.2.1.33
   3-Isopropylmalate <=> H2O + 2-Isopropylmaleate  (cytosol)
   Genes: bun:Bun01g_17780 or bis:DXK01_021505

9. Isopropylmalate Isomerase, EC 4.2.1.33
   2-Isopropylmalate <=> 2-Isopropylmaleate + H2O  (cytosol)
   Genes: bun:Bun01g_17780 or bis:DXK01_021505

10. (R)-2,3-Dihydroxy-3-methylbutanoate:NADP+ oxidoreductase, EC 1.1.1.86
   NADP + 2,3-Dihydroxy-isovalerate <=> NADPH + H+ + 2-Oxo-3-hydroxyisovalerate  (cytosol)
   Genes: bun:Bun01g_37740

11. (S)-2-Acetolactate methylmutase, EC 1.1.1.86, 5.4.99.3
   (2S)-2-hydroxy-2-methyl-3-oxobutanoate <=> 2-Oxo-3-hydroxyisovalerate  (cytosol)
   Genes: bun:Bun01g_37740

12. (S)-2-acetolactate pyruvate-lyase (carboxylating), EC 2.2.1.6, 4.1.3.18
   2 Pyruvate + H+ => CO2 + (2S)-2-hydroxy-2-methyl-3-oxobutanoate  (cytosol)
   Genes: bhl:Bache_3321 or bhl:Bache_3322

13. (R)-2,3-Dihydroxy-3-methylbutanoate:NADP+ oxidoreductase (isomerizing), EC 1.1.1.86
   (2S)-2-hydroxy-2-methyl-3-oxobutanoate + NADPH + H+ <=> (2R)-2,3-dihydroxy-3-methylbutanoate + NADP  (cytosol)
   Genes: bun:Bun01g_37740

14. (R)-2,3-Dihydroxy-3-methylbutanoate hydro-lyase, EC 4.2.1.9
   (2R)-2,3-dihydroxy-3-methylbutanoate => H2O + 3-Methyl-2-oxobutanoate  (cytosol)
   Genes: bun:Bun01g_37780

15. 2-Isopropylmalate Synthase, EC 2.3.3.13, 4.1.3.12
   H2O + Acetyl-CoA + 3-Methyl-2-oxobutanoate => CoA + H+ + 2-Isopropylmalate  (cytosol)
   Genes: bun:Bun01g_17770 or acel:acsn021_37080

16. Dihydroxy-Acid Dehydratase, EC 4.2.1.9
   2,3-Dihydroxy-3-methylvalerate => H2O + 3MOP  (cytosol)
   Genes: bun:Bun01g_37780

17. (2R,3S)-3-isopropylmalate:NAD+ oxidoreductase, EC 1.1.1.85
   NAD + 3-Isopropylmalate <=> 2-isopropyl-3-oxosuccinate + NADH + H+  (cytosol)
   Genes: bun:Bun01g_17820

Subsystem: Valine, leucine and isoleucine biosynthesis